One subsystem of bin20.fa_assembly.RAST.mdl (vicru93/Community-scale-metabolic-modelling-in-AD), a genome-scale metabolic model of an organism or community that the file does not name: 4 reactions and 10 genes.
The model file names no subsystems; reactions are grouped by the subsystem or pathway that their identifiers have in BiGG, VMH, KEGG or MetaCyc, so a group may be only a fragment of its pathway.

- Acetate + Butyryl-CoA -> Acetyl-CoA + Butyrate in the cytosol. Butanoyl-CoA:acetate CoA-transferase (EC 2.8.3.8), encoded by (bin20.fa_assembly.RAST.CDS.1521_mRNA and bin20.fa_assembly.RAST.CDS.1521) or (bin20.fa_assembly.RAST.CDS.1520 and bin20.fa_assembly.RAST.CDS.1520_mRNA).
- NADH + H+ + Butanal -> NAD + n-Butanol in the cytosol. rxn02527 (EC 1.1.1.-), encoded by bin20.fa_assembly.RAST.CDS.458_mRNA and bin20.fa_assembly.RAST.CDS.458.
- ATP + CoA + Acetoacetate -> PPi + AMP + H+ + Acetoacetyl-CoA in the cytosol. Acetoacetate:CoA ligase (AMP-forming) (EC 6.2.1.16), encoded by bin20.fa_assembly.RAST.CDS.585 and bin20.fa_assembly.RAST.CDS.585_mRNA.
- ADP + Butanoylphosphate -> ATP + Butyrate in the cytosol. ATP:butanoate 1-phosphotransferase (EC 2.7.2.7), encoded by bin20.fa_assembly.RAST.CDS.1408_mRNA and bin20.fa_assembly.RAST.CDS.1408.

Genes: bin20.fa_assembly.RAST.CDS.1521_mRNA, bin20.fa_assembly.RAST.CDS.1521, bin20.fa_assembly.RAST.CDS.1520, bin20.fa_assembly.RAST.CDS.1520_mRNA, bin20.fa_assembly.RAST.CDS.458_mRNA, bin20.fa_assembly.RAST.CDS.458, bin20.fa_assembly.RAST.CDS.585, bin20.fa_assembly.RAST.CDS.585_mRNA, bin20.fa_assembly.RAST.CDS.1408_mRNA, bin20.fa_assembly.RAST.CDS.1408

Subsystem: Butanoate metabolism